D-Glutamine and D-glutamate metabolism in Leuconostoc gasicomitatum (strain DSM 15947 / CECT 5767 / JCM 12535 / LMG 18811 / TB1-10)
Subsystem of Path2Models BMID000000140265, a genome-scale metabolic model of Leuconostoc gasicomitatum (strain DSM 15947 / CECT 5767 / JCM 12535 / LMG 18811 / TB1-10). It holds 4 reactions and 9 genes.
The model assigns no subsystems; reactions are grouped by the KEGG pathway of their KEGG reaction, so a group may be only a fragment of its pathway. Arrows are two-way because the pipeline did not curate directions.

1. UDP-N-acetylmuramoyl-L-alanine:D-glutamate ligase(ADP-forming), EC 6.3.2.9
   H(+) + ADP + phosphate + UDP-N-acetylmuramoyl-L-alanyl-D-glutamate(4-) <=> UDP-N-acetylmuramoyl-L-alaninate(3-) + ATP + D-glutamate  (intracellular)
   Genes: murD or MetaCyc_GHH1_1512_MONOMER

2. glutamate racemase, EC 5.1.1.3
   L-glutamate <=> D-glutamate  (intracellular)
   Genes: MetaCyc_GHH1_416_MONOMER

3. UDP-N-acetylmuramate:L-alanine ligase (ADP-forming), EC 6.3.2.8
   H(+) + UDP-N-acetylmuramoyl-L-alaninate(3-) + ADP + phosphate <=> ATP + L-alanine zwitterion + UDP-N-acetyl-alpha-D-muramate  (intracellular)
   Genes: murC or MetaCyc_GHH1_1511_MONOMER or MetaCyc_GHH1_1517_MONOMER

4. L-Glutamine amidohydrolase, EC 1.4.1.13, 1.4.7.1, 3.5.1.2, 3.5.1.38, 4.3.3.6, 6.3.5.4, 6.3.5.5
   H2O + L-glutamine zwitterion <=> NH4(+) + L-glutamate  (intracellular)
   Genes: glnA or MetaCyc_GHH1_1120_MONOMER or MetaCyc_GHH1_1121_MONOMER